Purine metabolism in Companilactobacillus crustorum
Subsystem of Lactobacillus crustorum JCM 15951 (Tjmoutinho/Lactobacillus), a genome-scale metabolic model of Companilactobacillus crustorum. It holds 38 reactions and 34 genes.
The model file names no subsystems; reactions are grouped by the subsystem or pathway that their identifiers have in BiGG, VMH, KEGG or MetaCyc, so a group may be only a fragment of its pathway.

reaction | equation | compartment | EC | gene rule | PMID
rxn00062_c: ATP phosphohydrolase (protein-secreting) | H2O + ATP -> ADP + Phosphate + H+ | cytosol | 3.6.1.15, 3.6.1.3, 3.6.1.5 | 1423737_._3_._peg_._1190 or 1423737_._3_._peg_._559 | -
rxn00242_c: guanosine-3',5'-bis(diphosphate) 3'-diphosphohydrolase | H2O + Guanosine 3',5'-bis(diphosphate) -> PPi + GDP | cytosol | 3.1.7.2 | 1423737_._3_._peg_._1660 | -
rxn00097_c: ATP:AMP phosphotransferase | ATP + AMP + H+ <-> 2 ADP | cytosol | 2.7.4.3 | 1423737_._3_._peg_._1110 | -
rxn00926_c: Adenine aminohydrolase | H2O + H+ + Adenine <-> NH3 + HYXN | cytosol | 3.5.4.2 | 1423737_._3_._peg_._2008 | -
rxn00836_c: IMP:diphosphate phospho-D-ribosyltransferase | PRPP + HYXN -> PPi + H+ + IMP | cytosol | 2.4.2.8 | 1423737_._3_._peg_._1074 | -
rxn00838_c: IMP:L-aspartate ligase (GDP-forming) | GTP + L-Aspartate + IMP -> Phosphate + GDP + 2 H+ + Adenylosuccinate | cytosol | 6.3.4.4 | 1423737_._3_._peg_._2032 | -
rxn00800_c: N6-(1,2-dicarboxyethyl)AMP AMP-lyase (fumarate-forming) | Adenylosuccinate <-> AMP + Fumarate | cytosol | 4.3.2.2 | 1423737_._3_._peg_._548 or 1423737_._3_._peg_._548 | -
rxn03136_c: 1-(5'-Phosphoribosyl)-5-amino-4-(N-succinocarboxamide)-imidazole AMP-lyase | SAICAR <-> H+ + Fumarate + AICAR | cytosol | 4.3.2.2 | 1423737_._3_._peg_._548 or 1423737_._3_._peg_._548 | -
rxn03137_c: 10-Formyltetrahydrofolate:5'-phosphoribosyl-5-amino-4-imidazolecarboxamide formyltransferase | 10-Formyltetrahydrofolate + AICAR <-> Tetrahydrofolate + FAICAR | cytosol | 2.1.2.3 | 1423737_._3_._peg_._1448 and 1423737_._3_._peg_._1448 | -
rxn03004_c: 10-Formyltetrahydrofolate:5'-phosphoribosylglycinamide formyltransferase | 10-Formyltetrahydrofolate + GAR <-> H+ + Tetrahydrofolate + N-Formyl-GAR | cytosol | 2.1.2.2 | 1423737_._3_._peg_._1447 or 1423737_._3_._peg_._1447 | -
rxn03084_c: 5'-Phosphoribosylformylglycinamide:L-glutamine amido-ligase (ADP-forming) | H2O + ATP + L-Glutamine + N-Formyl-GAR -> ADP + Phosphate + L-Glutamate + H+ + 5'-Phosphoribosylformylglycinamidine | cytosol | 6.3.5.3 | 1423737_._3_._peg_._1443 and 1423737_._3_._peg_._1444 | -
rxn02937_c: 2-(Formamido)-N1-(5-phosphoribosyl)acetamidine cyclo-ligase (ADP-forming) | ATP + 5'-Phosphoribosylformylglycinamidine <-> ADP + Phosphate + H+ + AIR | cytosol | 6.3.3.1 | 1423737_._3_._peg_._1446 or 1423737_._3_._peg_._1446 | -
rxn00832_c: IMP 1,2-hydrolase (decyclizing) | H2O + IMP <-> FAICAR | cytosol | 2.1.2.3, 3.5.4.10 | 1423737_._3_._peg_._1448 and 1423737_._3_._peg_._1448 | -
rxn00834_c: IMP:NAD+ oxidoreductase | H2O + NAD + IMP <-> NADH + H+ + XMP | cytosol | 1.1.1.205 | 1423737_._3_._peg_._325 | -
rxn05234_c: 2'-Deoxyguanosine 5'-triphosphate:oxydized-thioredoxin 2'-oxidoreductase | GTP + trdrd -> H2O + dGTP + trdox | cytosol | 1.17.4.2 | 1423737_._3_._peg_._872 | -
rxn01444_c: ATP:deoxyguanosine 5'-phosphotransferase | ATP + Deoxyguanosine <-> ADP + H+ + dGMP | cytosol | 2.7.1.113 | (1423737_._3_._peg_._1918 and 1423737_._3_._peg_._1918) or 1423737_._3_._peg_._1918 | -
rxn01509_c: ATP:(d)GMP phosphotransferase | ATP + H+ + dGMP <-> ADP + dGDP | cytosol | 2.7.4.12, 2.7.4.8 | 1423737_._3_._peg_._1209 or 1423737_._3_._peg_._1209 | -
rxn00139_c: AMP:diphosphate phospho-D-ribosyltransferase | PRPP + Adenine -> PPi + AMP + H+ | cytosol | 2.4.2.7, 2.4.2.8 | 1423737_._3_._peg_._1479 | -
rxn00790_c: 5-phosphoribosylamine:diphosphate phospho-alpha-D-ribosyltransferase (glutamate-amidating) | H2O + L-Glutamine + PRPP -> PPi + L-Glutamate + H+ + 5-Phosphoribosylamine | cytosol | 2.4.2.14 | 1423737_._3_._peg_._1445 | -
rxn02895_c: 5-Phospho-D-ribosylamine:glycine ligase (ADP-forming) | ATP + Glycine + 5-Phosphoribosylamine -> ADP + Phosphate + H+ + GAR | cytosol | 6.3.4.13 | 1423737_._3_._peg_._1449 | -
rxn00915_c: GMP:diphosphate 5-phospho-alpha-D-ribosyltransferase | PRPP + Guanine -> PPi + H+ + GMP | cytosol | 2.4.2.22, 2.4.2.7, 2.4.2.8 | 1423737_._3_._peg_._1074 | -
rxn00837_c: inosine-5'-phosphate:NADP+ oxidoreductase (aminating) | NADPH + 2 H+ + GMP -> NADP + NH3 + IMP | cytosol | 1.6.6.8, 1.7.1.7 | 1423737_._3_._peg_._1600 | -
rxn00239_c: ATP:GMP phosphotransferase | ATP + H+ + GMP <-> ADP + GDP | cytosol | 2.7.4.8 | 1423737_._3_._peg_._1209 or 1423737_._3_._peg_._1209 | -
rxn03147_c: 1-(5-Phosphoribosyl)-5-amino-4-carboxyimidazole:L-aspartate ligase (ADP-forming) | ATP + L-Aspartate + 5'-Phosphoribosyl-4-carboxy-5-aminoimidazole -> ADP + Phosphate + H+ + SAICAR | cytosol | 6.3.2.6 | 1423737_._3_._peg_._1441 or 1423737_._3_._peg_._1446 | -
rxn00775_c: ADPribose ribophosphohydrolase | H2O + ADPribose -> AMP + 2 H+ + ribose-5-phosphate | cytosol | 3.6.1.-, 3.6.1.13, 3.6.1.21 | 1423737_._3_._peg_._407 | -
rxn01508_c: ATP:deoxyadenosine 5'-phosphotransferase | ATP + Deoxyadenosine <-> ADP + H+ + dAMP | cytosol | 2.7.1.76 | 1423737_._3_._peg_._1918 and 1423737_._3_._peg_._1918 | -
rxn01127_c: ATP:dAMP phosphotransferase | ATP + H+ + dAMP <-> ADP + dADP | cytosol | 2.7.4.11, 2.7.4.3 | 1423737_._3_._peg_._1110 | -
rxn05231_c: 2'-Deoxyadenosine 5'-diphosphate:oxidized-thioredoxin 2'-oxidoreductase | ADP + trdrd -> H2O + dADP + trdox | cytosol | 1.17.4.1 | 1423737_._3_._peg_._1812 and 1423737_._3_._peg_._1813 and 1423737_._3_._peg_._1814 | -
rxn00303_c: ATP:GTP 3'-diphosphotransferase | ATP + GTP <-> AMP + 2 H+ + Guanosine 5'-triphosphate,3'-diphosphate | cytosol | 2.7.6.5 | 1423737_._3_._peg_._1660 or (1423737_._3_._peg_._456 or 1423737_._3_._peg_._794) | -
rxn00134_c: ATP:adenosine 5'-phosphotransferase | ATP + Adenosine <-> ADP + AMP + H+ | cytosol | 2.7.1.20, 2.7.1.74 | 1423737_._3_._peg_._978 | -
rxn05233_c: 2'-Deoxyguanosine 5'-diphosphate:oxidized-thioredoxin 2'-oxidoreductase | GDP + trdrd -> H2O + dGDP + trdox | cytosol | 1.17.4.1 | 1423737_._3_._peg_._1812 and 1423737_._3_._peg_._1813 and 1423737_._3_._peg_._1814 | -
rxn00114_c: ATP:carbamate phosphotransferase | ATP + CO2 + NH3 <-> ADP + 2 H+ + Carbamoylphosphate | cytosol | 2.7.2.2 | 1423737_._3_._peg_._838 | -
rxn04453_c: 5-Hydroxyisourate amidohydrolase | H2O + 5-Hydroxyisourate -> H+ + 5-Hydroxy-2-oxo-4-ureido-2,5-dihydro-1H-imidazole-5-carboxylate | cytosol | 3.5.2.17 | 1423737_._3_._peg_._178 | -
rxn04457_c: rxn04457 | 5-Hydroxy-2-oxo-4-ureido-2,5-dihydro-1H-imidazole-5-carboxylate -> CO2 + (R)-Allantoin | cytosol | - | - | -
rxn01225_c: Guanine aminohydrolase | H2O + H+ + Guanine -> NH3 + XAN | cytosol | 3.5.4.3 | 1423737_._3_._peg_._147 or 1423737_._3_._peg_._319 | -
rxn01544_c: XMP:pyrophosphate phosphoribosyltransferase | PRPP + XAN -> PPi + H+ + XMP | cytosol | 2.4.2.22, 2.4.2.8 | 1423737_._3_._peg_._1074 or 1423737_._3_._peg_._550 | -
rxn05232_c: 2'-Deoxyadenosine 5'-triphosphate:oxydized-thioredoxin 2'-oxidoreductase | ATP + trdrd -> H2O + dATP + trdox | cytosol | 1.17.4.2 | 1423737_._3_._peg_._872 | -
rxn01352_c: dGTP triphosphohydrolase | Deoxyguanosine + Triphosphate -> H2O + dGTP | cytosol | 3.1.5.1 | - | -

Genes: 1423737_._3_._peg_._1074, 1423737_._3_._peg_._1190, 1423737_._3_._peg_._559, 1423737_._3_._peg_._548, 1423737_._3_._peg_._1660, 1423737_._3_._peg_._1600, 1423737_._3_._peg_._1110, 1423737_._3_._peg_._2008, 1423737_._3_._peg_._872, 1423737_._3_._peg_._1918, 1423737_._3_._peg_._1479, 1423737_._3_._peg_._1445, 1423737_._3_._peg_._2032, 1423737_._3_._peg_._1209, 1423737_._3_._peg_._1441, 1423737_._3_._peg_._1446, 1423737_._3_._peg_._550, 1423737_._3_._peg_._1448, 1423737_._3_._peg_._407, 1423737_._3_._peg_._1449, 1423737_._3_._peg_._1812, 1423737_._3_._peg_._1813, 1423737_._3_._peg_._1814, 1423737_._3_._peg_._456, 1423737_._3_._peg_._794, 1423737_._3_._peg_._325, 1423737_._3_._peg_._1443, 1423737_._3_._peg_._1444, 1423737_._3_._peg_._978, 1423737_._3_._peg_._838, 1423737_._3_._peg_._178, 1423737_._3_._peg_._147, 1423737_._3_._peg_._319, 1423737_._3_._peg_._1447